One subsystem of AGORA2 Streptococcus dysgalactiae subsp equisimilis ATCC 12394, a genome-scale metabolic model of Streptococcus dysgalactiae subsp equisimilis ATCC 12394, version 2.01: 464 reactions and 137 genes (part 2 of 3).

- 2,2-Difluorodeoxyuridine [cytosol] => 2,2-Difluorodeoxyuridine [extracellular space]. 2,2-Difluorodeoxyuridine export, encoded by 663954.3.1157_25.peg or 663954.3.1158_24.peg or 663954.3.1159_23.peg or 663954.3.1160_22.peg.
- Digoxin 16-Glucuronide [extracellular space] => Digoxin 16-Glucuronide [cytosol]. transport of D-Glucuronate Digoxin 16-Glucuronide, encoded by 663954.3.1459.peg.
- Digoxin [cytosol] => Digoxin [extracellular space]. beta-glucuronidase reaction product export Digoxin, no gene assigned.
- Deleobuvir Glucuronide [extracellular space] => Deleobuvir Glucuronide [cytosol]. transport of D-Glucuronate Deleobuvir Glucuronide, encoded by 663954.3.1459.peg.
- Deleobuvir [cytosol] => Deleobuvir [extracellular space]. beta-glucuronidase reaction product export Deleobuvir, no gene assigned.
- 5-O-Desmethyl Donepezil [cytosol] => 5-O-Desmethyl Donepezil [extracellular space]. beta-glucuronidase reaction product export 5-O-Desmethyl Donepezil, no gene assigned.
- 6-O-Desmethyldonepezil [cytosol] => 6-O-Desmethyldonepezil [extracellular space]. beta-glucuronidase reaction product export 6-O-Desmethyldonepezil, no gene assigned.
- Donepezil Metabolite M11 [extracellular space] => Donepezil Metabolite M11 [cytosol]. transport of D-Glucuronate Donepezil Metabolite M11, encoded by 663954.3.1459.peg.
- Donepezil Metabolite M12 [extracellular space] => Donepezil Metabolite M12 [cytosol]. transport of D-Glucuronate Donepezil Metabolite M12, encoded by 663954.3.1459.peg.
- Donepezil Metabolite M13 [extracellular space] => Donepezil Metabolite M13 [cytosol]. transport of D-Glucuronate Donepezil Metabolite M13, encoded by 663954.3.1459.peg.
- Donepezil Metabolite M14 [extracellular space] => Donepezil Metabolite M14 [cytosol]. transport of D-Glucuronate Donepezil Metabolite M14, encoded by 663954.3.1459.peg.
- Donepezil Metabolite M9 [cytosol] => Donepezil Metabolite M9 [extracellular space]. beta-glucuronidase reaction product export Donepezil Metabolite M9, no gene assigned.
- Etravarine Dihydroxylated Glucuronide [extracellular space] => Etravarine Dihydroxylated Glucuronide [cytosol]. transport of D-Glucuronate Etravarine Dihydroxylated Glucuronide, encoded by 663954.3.1459.peg.
- Etravarine Dihydroxylated (M4, M5, M6) [cytosol] => Etravarine Dihydroxylated (M4, M5, M6) [extracellular space]. beta-glucuronidase reaction product export Etravarine Dihydroxylated (M4  M5  M6), no gene assigned.
- Dihydroxyvoriconazole Glucuronide [extracellular space] => Dihydroxyvoriconazole Glucuronide [cytosol]. transport of D-Glucuronate Dihydroxyvoriconazole Glucuronide, encoded by 663954.3.1459.peg.
- Dihydroxyvoriconazole [cytosol] => Dihydroxyvoriconazole [extracellular space]. beta-glucuronidase reaction product export Dihydroxyvoriconazole, no gene assigned.
- ATP [cytosol] + 2-deoxy-D-ribose [extracellular space] + Water [cytosol] => ADP [cytosol] + 2-deoxy-D-ribose [cytosol] + proton [cytosol] + hydrogenphosphate [cytosol]. Deoxyribose transport via ABC system, encoded by unknown genes and (SDE12394_RS07595 or SDE12394_RS07600) and SDE12394_RS07605. MetaNetX MNXR53371.
- Dextrorphan O-Glucuronide [extracellular space] => Dextrorphan O-Glucuronide [cytosol]. transport of D-Glucuronate Dextrorphan O-Glucuronide, encoded by 663954.3.1459.peg.
- Dextrorphan [cytosol] => Dextrorphan [extracellular space]. beta-glucuronidase reaction product export Dextrorphan, no gene assigned.
- Efavirenz Glucuronide [extracellular space] => Efavirenz Glucuronide [cytosol]. transport of D-Glucuronate Efavirenz Glucuronide, encoded by 663954.3.1459.peg.
- Efavirenz [cytosol] => Efavirenz [extracellular space]. beta-glucuronidase reaction product export Efavirenz, no gene assigned.
- Eltrombopag Glucuronide (M2) [extracellular space] => Eltrombopag Glucuronide (M2) [cytosol]. transport of D-Glucuronate Eltrombopag Glucuronide (M2), encoded by 663954.3.1459.peg.
- Eltrombopag M3 (Glucuronide Conjugate) [extracellular space] => Eltrombopag M3 (Glucuronide Conjugate) [cytosol]. transport of D-Glucuronate Eltrombopag M3 (Glucuronide Conjugate), encoded by 663954.3.1459.peg.
- Eltrombopag M4 (Glucuronide Conjugate) [extracellular space] => Eltrombopag M4 (Glucuronide Conjugate) [cytosol]. transport of D-Glucuronate Eltrombopag M4 (Glucuronide Conjugate), encoded by 663954.3.1459.peg.
- Eltrombopag [cytosol] => Eltrombopag [extracellular space]. beta-glucuronidase reaction product export Eltrombopag, no gene assigned.
- Estradiol c [cytosol] => Estradiol c [extracellular space]. beta-glucuronidase reaction product export estradiol, no gene assigned.
- 17beta-estradiol 3-glucosiduronic acid [extracellular space] => 17beta-estradiol 3-glucosiduronic acid [cytosol]. Transport of estradiol-17-glucuronide, encoded by 663954.3.1459.peg.
- Estriol c [cytosol] => Estriol c [extracellular space]. beta-glucuronidase reaction product export estriol, no gene assigned.
- Estrone cytosol [cytosol] => Estrone cytosol [extracellular space]. beta-glucuronidase reaction product export estrone, no gene assigned.
- estrone 3-glucosiduronic acid [extracellular space] => estrone 3-glucosiduronic acid [cytosol]. Transport of Estrone-3-glucuronide, encoded by 663954.3.1459.peg.
- Ethanol [extracellular space] + proton [extracellular space] <=> Ethanol [cytosol] + proton [cytosol]. ethanol reversible transport via proton symport, no gene assigned.
- Ezetimibe Glucuronide [extracellular space] => Ezetimibe Glucuronide [cytosol]. transport of D-Glucuronate Ezetimibe Glucuronide, encoded by 663954.3.1459.peg.
- Ezetimibe [cytosol] => Ezetimibe [extracellular space]. beta-glucuronidase reaction product export Ezetimibe, no gene assigned.
- ATP [cytosol] + Fe2+ [extracellular space] + Water [cytosol] => ADP [cytosol] + Fe2+ [cytosol] + proton [cytosol] + hydrogenphosphate [cytosol]. iron (II) transport via ABC system, encoded by SDE12394_RS07415 or WP_014612452.1. MetaNetX MNXR2211.
- ATP [cytosol] + Fe3+ [extracellular space] + Water [cytosol] => ADP [cytosol] + Fe3+ [cytosol] + proton [cytosol] + hydrogenphosphate [cytosol]. iron (III) transport via ABC system (EC 3.6.3.30), no gene assigned. MetaNetX MNXR2227.
- Formate [extracellular space] <=> Formate [cytosol]. formate transport via diffusion, no gene assigned.
- D-Fructose [extracellular space] + Phosphoenolpyruvate [cytosol] => D-Fructose 1-phosphate [cytosol] + Pyruvate [cytosol]. D-fructose transport via PEP:Pyr PTS, encoded by SDE12394_RS04250 and SDE12394_RS04250 and unknown gene and SDE12394_RS04250 and SDE12394_RS07060. MetaNetX MNXR82881.
- fluvstatin-glucuronide [extracellular space] => fluvstatin-glucuronide [cytosol]. transport of D-Glucuronate fluvstatin-glucuronide, encoded by 663954.3.1459.peg.
- des-isopropyl-dihydro-fluvastatin-tetranor-glucuronide [extracellular space] => des-isopropyl-dihydro-fluvastatin-tetranor-glucuronide [cytosol]. transport of D-Glucuronate des-isopropyl-dihydro-fluvastatin-tetranor-glucuronide, encoded by 663954.3.1459.peg.
- des-isopropyl-dihydro-fluvastatin-tetranor [cytosol] => des-isopropyl-dihydro-fluvastatin-tetranor [extracellular space]. beta-glucuronidase reaction product export des-isopropyl-dihydro-fluvastatin-tetranor, no gene assigned.
- fluvastatin [cytosol] => fluvastatin [extracellular space]. beta-glucuronidase reaction product export fluvastatin, no gene assigned.
- galactitol [extracellular space] + Phosphoenolpyruvate [cytosol] => Galactitol 1-phosphate [cytosol] + Pyruvate [cytosol]. Galactitol transport via PEP:Pyr PTS, encoded by SDE12394_RS01535 and unknown genes and SDE12394_RS07060 and SDE12394_RS01530. MetaNetX MNXR2532.
- D-Glucosamine [extracellular space] + Phosphoenolpyruvate [cytosol] => D-Glucosamine 6-phosphate [cytosol] + Pyruvate [cytosol]. D-glucosamine transport via PEP:Pyr PTS, encoded by SDE12394_RS07060 and unknown gene. MetaNetX MNXR2545.
- ATP [cytosol] + gamma-butyrobetaine [extracellular space] + Water [cytosol] => ADP [cytosol] + gamma-butyrobetaine [cytosol] + proton [cytosol] + hydrogenphosphate [cytosol]. gbbtn[c] ABC transport, encoded by SDE12394_RS09635 and SDE12394_RS09640 and SDE12394_RS09635. MetaNetX MNXR93926.
- glucuronide-conjugate of 3-methoxy-acetaminophen [extracellular space] => glucuronide-conjugate of 3-methoxy-acetaminophen [cytosol]. transport of D-Glucuronate glucuronide-conjugate of 3-methoxy-acetaminophen, encoded by 663954.3.1459.peg.
- D-glucuronate [extracellular space] + proton [extracellular space] <=> D-glucuronate [cytosol] + proton [cytosol]. glucuronate transport in via proton symport, no gene assigned. MetaNetX MNXR2684.
- ATP [cytosol] + D-glucose [extracellular space] + Water [cytosol] => ADP [cytosol] + D-glucose [cytosol] + proton [cytosol] + hydrogenphosphate [cytosol]. D-glucose transport via ABC system (EC 3.6.3.17), encoded by (SDE12394_RS07875 and SDE12394_RS07865 and SDE12394_RS07870) or SDE12394_RS01160. MetaNetX MNXR93922.
- D-glucose [extracellular space] + Phosphoenolpyruvate [cytosol] => D-Glucose 6-phosphate [cytosol] + Pyruvate [cytosol]. D-glucose transport via PEP:Pyr PTS, encoded by unknown genes and SDE12394_RS07060 and unknown genes or (SDE12394_RS01090 and SDE12394_RS01090). MetaNetX MNXR93928.
- Galantamine Glucuronide [extracellular space] => Galantamine Glucuronide [cytosol]. transport of D-Glucuronate Galantamine Glucuronide, encoded by 663954.3.1459.peg.
- Galantamine [cytosol] => Galantamine [extracellular space]. beta-glucuronidase reaction product export Galantamine, no gene assigned.
- ATP [cytosol] + Glycyl-L-asparagine [extracellular space] + Water [cytosol] => ADP [cytosol] + Glycyl-L-asparagine [cytosol] + proton [cytosol] + hydrogenphosphate [cytosol]. Glycyl-L-asparagine transport via ABC system, encoded by SDE12394_RS01800 or (SDE12394_RS09150 or SDE12394_RS01790) or (SDE12394_RS01795 or SDE12394_RS09145) or (SDE12394_RS09160 or SDE12394_RS01780). MetaNetX MNXR66738.
- ATP [cytosol] + Glycyl-L-aspartate [extracellular space] + Water [cytosol] => ADP [cytosol] + Glycyl-L-aspartate [cytosol] + proton [cytosol] + hydrogenphosphate [cytosol]. Glycyl-L-aspartate transport via ABC system, encoded by SDE12394_RS01800 or (SDE12394_RS09150 or SDE12394_RS01790) or (SDE12394_RS09145 or SDE12394_RS01795) or (SDE12394_RS09160 or SDE12394_RS01780). MetaNetX MNXR66732.
- ATP [cytosol] + glycine betaine [extracellular space] + Water [cytosol] => ADP [cytosol] + glycine betaine [cytosol] + proton [cytosol] + hydrogenphosphate [cytosol]. Glycine betaine transport via ABC system, encoded by (SDE12394_RS09635 and SDE12394_RS09640 and SDE12394_RS09635) or SDE12394_RS04855 or SDE12394_RS04860 or SDE12394_RS09640. MetaNetX MNXR2744.
- Glycerol 3-phosphate [extracellular space] + proton [extracellular space] => Glycerol 3-phosphate [cytosol] + proton [cytosol]. glycerol-3-phosphate transport in via proton symport irreversible, encoded by SDE12394_RS02425 or WP_003054334.1.
- ATP [cytosol] + Gly-Cys [extracellular space] + Water [cytosol] => ADP [cytosol] + Gly-Cys [cytosol] + proton [cytosol] + hydrogenphosphate [cytosol]. Gly-Cys ABC transporter, encoded by SDE12394_RS01800 or (SDE12394_RS01790 or SDE12394_RS09150) or (SDE12394_RS09145 or SDE12394_RS01795) or (SDE12394_RS09160 or SDE12394_RS01780). MetaNetX MNXR29608.
- Glycerol [cytosol] <=> Glycerol [extracellular space]. Glycerol Transport via Channel, encoded by SDE12394_RS02820 or SDE12394_RS08315. MetaNetX MNXR100343.
- ATP [cytosol] + Glycyl-L-glutamine [extracellular space] + Water [cytosol] => ADP [cytosol] + Glycyl-L-glutamine [cytosol] + proton [cytosol] + hydrogenphosphate [cytosol]. Glycyl-L-glutamine transport via ABC system, encoded by SDE12394_RS01800 or (SDE12394_RS09150 or SDE12394_RS01790) or (SDE12394_RS09145 or SDE12394_RS01795) or (SDE12394_RS01780 or SDE12394_RS09160). MetaNetX MNXR66739.
- ATP [cytosol] + Glycyl-L-glutamate [extracellular space] + Water [cytosol] => ADP [cytosol] + Glycyl-L-glutamate [cytosol] + proton [cytosol] + hydrogenphosphate [cytosol]. Glycyl-L-glutamate transport via ABC system, encoded by SDE12394_RS01800 or (SDE12394_RS09150 or SDE12394_RS01790) or (SDE12394_RS01795 or SDE12394_RS09145) or (SDE12394_RS01780 or SDE12394_RS09160). MetaNetX MNXR66729.
- Glycylleucine [extracellular space] + proton [extracellular space] => Glycylleucine [cytosol] + proton [cytosol]. Transport of Glycylleucine by the Apical Pept1 Amino Acid Transporters, encoded by SDE12394_RS01800 or (SDE12394_RS09150 or SDE12394_RS01790) or (SDE12394_RS09145 or SDE12394_RS01795) or (SDE12394_RS01780 or SDE12394_RS09160). MetaNetX MNXR100350.
- ATP [cytosol] + Glycyl-L-methionine [extracellular space] + Water [cytosol] => ADP [cytosol] + Glycyl-L-methionine [cytosol] + proton [cytosol] + hydrogenphosphate [cytosol]. Glycyl-L-methionine transport via ABC system, encoded by SDE12394_RS01800 or (SDE12394_RS01790 or SDE12394_RS09150) or (SDE12394_RS09145 or SDE12394_RS01795) or (SDE12394_RS09160 or SDE12394_RS01780). MetaNetX MNXR66730.
- ATP [cytosol] + Glycylphenylalanine [extracellular space] + Water [cytosol] => ADP [cytosol] + Glycylphenylalanine [cytosol] + proton [cytosol] + hydrogenphosphate [cytosol]. Glycyl-L-phenylalanine transport via ABC system, encoded by SDE12394_RS01800 or (SDE12394_RS09150 or SDE12394_RS01790) or (SDE12394_RS09145 or SDE12394_RS01795) or (SDE12394_RS09160 or SDE12394_RS01780). MetaNetX MNXR29610.
- ATP [cytosol] + Glycylproline [extracellular space] + Water [cytosol] => ADP [cytosol] + Glycylproline [cytosol] + proton [cytosol] + hydrogenphosphate [cytosol]. Glycyl-L-proline transport via ABC system, encoded by SDE12394_RS01800 or (SDE12394_RS09150 or SDE12394_RS01790) or (SDE12394_RS01795 or SDE12394_RS09145) or (SDE12394_RS09160 or SDE12394_RS01780). MetaNetX MNXR27780.
- ATP [cytosol] + Glycyl-L-tyrosine [extracellular space] + Water [cytosol] => ADP [cytosol] + Glycyl-L-tyrosine [cytosol] + proton [cytosol] + hydrogenphosphate [cytosol]. Glycyl-L-tyrosine transport via ABC system, encoded by SDE12394_RS01800 or (SDE12394_RS01790 or SDE12394_RS09150) or (SDE12394_RS09145 or SDE12394_RS01795) or (SDE12394_RS01780 or SDE12394_RS09160). MetaNetX MNXR29611.
- Gemfibrozil 1-O-Beta-Glucuronide [extracellular space] => Gemfibrozil 1-O-Beta-Glucuronide [cytosol]. transport of D-Glucuronate Gemfibrozil 1-O-Beta-Glucuronide, encoded by 663954.3.1459.peg.
- M3 Glucuronide [extracellular space] => M3 Glucuronide [cytosol]. transport of D-Glucuronate M3 Glucuronide, encoded by 663954.3.1459.peg.
- Gemfibrozil M3 (Benzoic Acid Metabolite) [cytosol] => Gemfibrozil M3 (Benzoic Acid Metabolite) [extracellular space]. beta-glucuronidase reaction product export Gemfibrozil M3 (Benzoic Acid Metabolite), no gene assigned.
- M2 Glucuronide [extracellular space] => M2 Glucuronide [cytosol]. transport of D-Glucuronate M2 Glucuronide, encoded by 663954.3.1459.peg.
- Gemfibrozil M2 (Benzyl Alcohol Metabolite) [cytosol] => Gemfibrozil M2 (Benzyl Alcohol Metabolite) [extracellular space]. beta-glucuronidase reaction product export Gemfibrozil M2 (Benzyl Alcohol Metabolite), no gene assigned.
- M1 Glucuronide [extracellular space] => M1 Glucuronide [cytosol]. transport of D-Glucuronate M1 Glucuronide, encoded by 663954.3.1459.peg.
- Gemfibrozil M1 (4-Ring Hydroxylated Metabolite) [cytosol] => Gemfibrozil M1 (4-Ring Hydroxylated Metabolite) [extracellular space]. beta-glucuronidase reaction product export Gemfibrozil M1 (4-Ring Hydroxylated Metabolite), no gene assigned.
- Gemfibrozil [cytosol] => Gemfibrozil [extracellular space]. beta-glucuronidase reaction product export Gemfibrozil, no gene assigned.
- glucuronide-thiomethyl-acetaminophen conjugate [extracellular space] => glucuronide-thiomethyl-acetaminophen conjugate [cytosol]. transport of D-Glucuronate glucuronide-thiomethyl-acetaminophen conjugate, encoded by 663954.3.1459.peg.
- Water [extracellular space] <=> Water [cytosol]. H2O Transport via Diffusion, no gene assigned. MetaNetX MNXR98641.
- ATP [cytosol] + Water [cytosol] + Protoheme [extracellular space] => ADP [cytosol] + proton [cytosol] + Protoheme [cytosol] + hydrogenphosphate [cytosol]. Heme transport via ABC system (EC 3.6.3.41), no gene assigned. MetaNetX MNXR76153.
- ATP [cytosol] + Water [cytosol] + Hg2+ [cytosol] => ADP [cytosol] + proton [cytosol] + Hg2+ [extracellular space] + hydrogenphosphate [cytosol]. Mercury (Hg+2) ABC transporter, encoded by SDE12394_RS07315 or SDE12394_RS04595 or SDE12394_RS04605. MetaNetX MNXR2956.
- L-histidine [cytosol] <=> L-histidine [extracellular space]. Transport of L-Histidine by Y+ Transporter, encoded by 663954.3.1711_16.peg.
- 4-Amino-5-hydroxymethyl-2-methylpyrimidine [extracellular space] + ATP [cytosol] + Water [cytosol] => 4-Amino-5-hydroxymethyl-2-methylpyrimidine [cytosol] + ADP [cytosol] + proton [cytosol] + hydrogenphosphate [cytosol]. Hydroxymethylpyrimidine transport via ABC, encoded by 663954.3.299.peg.
- Hesperetin 3,7-Diglucuronide [extracellular space] => Hesperetin 3,7-Diglucuronide [cytosol]. transport of D-Glucuronate Hesperetin 3 7-Diglucuronide, encoded by 663954.3.1459.peg.
- Hesperetin 3-O-Glucuronide 7-Sulfate [extracellular space] => Hesperetin 3-O-Glucuronide 7-Sulfate [cytosol]. transport of D-Glucuronate Hesperetin 3-O-Glucuronide 7-Sulfate, encoded by 663954.3.1459.peg.
- Hesperetin 3-O-Sulfate [cytosol] => Hesperetin 3-O-Sulfate [extracellular space]. beta-glucuronidase reaction product export Hesperetin 3-O-Sulfate, no gene assigned.
- Hesperetin 7-O-Glucuronide 3-Sulfate [extracellular space] => Hesperetin 7-O-Glucuronide 3-Sulfate [cytosol]. transport of D-Glucuronate Hesperetin 7-O-Glucuronide 3-Sulfate, encoded by 663954.3.1459.peg.
- Hesperetin 7-O-Sulfate [cytosol] => Hesperetin 7-O-Sulfate [extracellular space]. beta-glucuronidase reaction product export Hesperetin 7-O-Sulfate, no gene assigned.
- Hesperetin [cytosol] => Hesperetin [extracellular space]. beta-glucuronidase reaction product export Hesperetin, no gene assigned.
- ibuprofen acyl glucuronide [extracellular space] => ibuprofen acyl glucuronide [cytosol]. transport of D-Glucuronate ibuprofen acyl glucuronide, encoded by 663954.3.1459.peg.
- ibuprofen-S [cytosol] => ibuprofen-S [extracellular space]. beta-glucuronidase reaction product export ibuprofen-S, no gene assigned.
- ATP [cytosol] + Water [cytosol] + L-isoleucine [extracellular space] => ADP [cytosol] + proton [cytosol] + L-isoleucine [cytosol] + hydrogenphosphate [cytosol]. L-isoleucine transport via ABC system, encoded by 663954.3.423_22.peg or 663954.3.424_23.peg or 663954.3.425_26.peg or 663954.3.426_25.peg or 663954.3.427_24.peg. MetaNetX MNXR3094.
- proton [extracellular space] + L-isoleucine [extracellular space] <=> proton [cytosol] + L-isoleucine [cytosol]. L-isoleucine reversible transport via proton symport, encoded by SDE12394_RS01950 or SDE12394_RS02390. MetaNetX MNXR3095.
- L-isoleucine [extracellular space] + Sodium [extracellular space] => L-isoleucine [cytosol] + Sodium [cytosol]. Transport of L-Isoleucine  via Sodium Symport, encoded by 663954.3.364_27.peg or 663954.3.458_27.peg. MetaNetX MNXR100823.
- Indomethacin Glucuronide [extracellular space] => Indomethacin Glucuronide [cytosol]. transport of D-Glucuronate Indomethacin Glucuronide, encoded by 663954.3.1459.peg.
- Indomethacin [cytosol] => Indomethacin [extracellular space]. beta-glucuronidase reaction product export Indomethacin, no gene assigned.
- Indanyl Glucuronide M1 [extracellular space] => Indanyl Glucuronide M1 [cytosol]. transport of D-Glucuronate Indanyl Glucuronide M1, encoded by 663954.3.1459.peg.
- Indinavir [cytosol] => Indinavir [extracellular space]. beta-glucuronidase reaction product export Indinavir, no gene assigned.
- Isosorbide 5-Mononitrate 2-Beta-D-Glucuronide [extracellular space] => Isosorbide 5-Mononitrate 2-Beta-D-Glucuronide [cytosol]. transport of D-Glucuronate Isosorbide 5-Mononitrate 2-Beta-D-Glucuronide, encoded by 663954.3.1459.peg.
- Isosorbide 5-Mononitrate [cytosol] => Isosorbide 5-Mononitrate [extracellular space]. beta-glucuronidase reaction product export Isosorbide 5-Mononitrate, no gene assigned.
- Ketoprofen Glucuronide [extracellular space] => Ketoprofen Glucuronide [cytosol]. transport of D-Glucuronate Ketoprofen Glucuronide, encoded by 663954.3.1459.peg.
- Ketoprofen (2-(3-Benzoylphenyl)Propionic Acid) [cytosol] => Ketoprofen (2-(3-Benzoylphenyl)Propionic Acid) [extracellular space]. beta-glucuronidase reaction product export Ketoprofen (2-(3-Benzoylphenyl)Propionic Acid), no gene assigned.
- ATP [cytosol] + Water [cytosol] + Lactose [extracellular space] => ADP [cytosol] + proton [cytosol] + Lactose [cytosol] + hydrogenphosphate [cytosol]. lactose transport via ABC system (import), no gene assigned. MetaNetX MNXR3207.
- ATP [cytosol] + Water [cytosol] + L-leucine [extracellular space] => ADP [cytosol] + proton [cytosol] + L-leucine [cytosol] + hydrogenphosphate [cytosol]. L-leucine transport via ABC system, encoded by 663954.3.423_22.peg or 663954.3.424_23.peg or 663954.3.425_26.peg or 663954.3.426_25.peg or 663954.3.427_24.peg. MetaNetX MNXR3222.
- proton [extracellular space] + L-leucine [extracellular space] <=> proton [cytosol] + L-leucine [cytosol]. L-leucine reversible transport via proton symport, encoded by SDE12394_RS02390 or SDE12394_RS01950. MetaNetX MNXR3223.
- L-leucine [extracellular space] + Sodium [extracellular space] => L-leucine [cytosol] + Sodium [cytosol]. Transport of L-Leucine via Sodium Symport, encoded by 663954.3.364_27.peg or 663954.3.458_27.peg. MetaNetX MNXR101056.
- Losartan-E3174/ losartan-M6 [cytosol] => Losartan-E3174/ losartan-M6 [extracellular space]. beta-glucuronidase reaction product export Losartan-E3174/ losartan-M6, no gene assigned.
- Losartan-N1-glucuronide [extracellular space] => Losartan-N1-glucuronide [cytosol]. transport of D-Glucuronate Losartan-N1-glucuronide, encoded by 663954.3.1459.peg.
- Losartan-M4 (glucuronide derivative) [extracellular space] => Losartan-M4 (glucuronide derivative) [cytosol]. transport of D-Glucuronate Losartan-M4 (glucuronide derivative), encoded by 663954.3.1459.peg.
- Losartan-N2-glucuronide / Losartan-M7 [extracellular space] => Losartan-N2-glucuronide / Losartan-M7 [cytosol]. transport of D-Glucuronate Losartan-N2-glucuronide / Losartan-M7, encoded by 663954.3.1459.peg.
- Losartan [cytosol] => Losartan [extracellular space]. beta-glucuronidase reaction product export Losartan, no gene assigned.
- proton [extracellular space] + L-lysine [extracellular space] <=> proton [cytosol] + L-lysine [cytosol]. L-lysine reversible transport via proton symport, encoded by 663954.3.318_25.peg. MetaNetX MNXR3355.
- proton [extracellular space] + L-lactate [extracellular space] <=> proton [cytosol] + L-lactate [cytosol]. L-Lactate Reversible Transport via Proton Symport, encoded by SDE12394_RS02345. MetaNetX MNXR101277.
- ATP [cytosol] + Water [cytosol] + Maltohexaose [extracellular space] => ADP [cytosol] + proton [cytosol] + Maltohexaose [cytosol] + hydrogenphosphate [cytosol]. maltohexaose transport via ABC system, encoded by SDE12394_RS06530 or (SDE12394_RS06550 or SDE12394_RS06535) or (SDE12394_RS06525 or SDE12394_RS06565). MetaNetX MNXR55687.
- ATP [cytosol] + Water [cytosol] + maltotriose [extracellular space] => ADP [cytosol] + proton [cytosol] + maltotriose [cytosol] + hydrogenphosphate [cytosol]. Maltotriose transport via ABC system (EC 3.6.3), encoded by SDE12394_RS06530 and unknown gene and (SDE12394_RS06550 or SDE12394_RS06535) and (SDE12394_RS06565 or SDE12394_RS06525). MetaNetX MNXR55689.
- ATP [cytosol] + Water [cytosol] + Maltose [extracellular space] => ADP [cytosol] + proton [cytosol] + Maltose [cytosol] + hydrogenphosphate [cytosol]. maltose transport via ABC system (EC 3.6.3.19), encoded by (SDE12394_RS07865 and SDE12394_RS07875 and SDE12394_RS07870) or SDE12394_RS01160 or (SDE12394_RS06530 and (SDE12394_RS06550 or SDE12394_RS06535) and (SDE12394_RS06525 or SDE12394_RS06565)). MetaNetX MNXR3403.
- Maltose [extracellular space] + Phosphoenolpyruvate [cytosol] => Maltose 6-phosphate [cytosol] + Pyruvate [cytosol]. maltose transport via PEP:Pyr PTS, encoded by unknown gene and SDE12394_RS01090 and SDE12394_RS07060 and SDE12394_RS01090. MetaNetX MNXR3404.
- D-Mannose [extracellular space] + Phosphoenolpyruvate [cytosol] => D-Mannose 6-phosphate [cytosol] + Pyruvate [cytosol]. D-mannose transport via PEP:Pyr PTS, encoded by (SDE12394_RS08555 or SDE12394_RS06115) or ((SDE12394_RS03605 or SDE12394_RS08545 or SDE12394_RS03620) and SDE12394_RS08550 and SDE12394_RS07060 and (SDE12394_RS08545 or SDE12394_RS03620) and unknown gene). MetaNetX MNXR3429.
- Midazolam-Glucuronide [extracellular space] => Midazolam-Glucuronide [cytosol]. transport of D-Glucuronate Midazolam-glucuronide, encoded by 663954.3.1459.peg.
- Midazolam Glucuronide [extracellular space] => Midazolam Glucuronide [cytosol]. transport of D-Glucuronate Midazolam Glucuronide, encoded by 663954.3.1459.peg.
- Midazolam [cytosol] => Midazolam [extracellular space]. beta-glucuronidase reaction product export Midazolam, no gene assigned.
- ATP [cytosol] + Water [cytosol] + L-methionyl-L-alanine [extracellular space] => ADP [cytosol] + proton [cytosol] + L-methionyl-L-alanine [cytosol] + hydrogenphosphate [cytosol]. L-methionyl-L-alanine transport via ABC system, encoded by SDE12394_RS01800 or (SDE12394_RS01790 or SDE12394_RS09150) or (SDE12394_RS01795 or SDE12394_RS09145) or (SDE12394_RS01780 or SDE12394_RS09160). MetaNetX MNXR79907.
- ATP [cytosol] + Water [cytosol] + D-Methionine [extracellular space] => ADP [cytosol] + proton [cytosol] + D-Methionine [cytosol] + hydrogenphosphate [cytosol]. D-methionine transport via ABC system, encoded by (SDE12394_RS07245 or SDE12394_RS01945) and unknown gene and (SDE12394_RS01930 or SDE12394_RS01925 or SDE12394_RS06705 or SDE12394_RS07240). MetaNetX MNXR3489.
- ATP [cytosol] + Water [cytosol] + L-Methionine Sulfoxide [extracellular space] => ADP [cytosol] + proton [cytosol] + L-Methionine Sulfoxide [cytosol] + hydrogenphosphate [cytosol]. L-methionine S-oxide transport via ABC system, encoded by unknown gene and (SDE12394_RS07240 or SDE12394_RS06705 or SDE12394_RS01925 or SDE12394_RS01930) and (SDE12394_RS01945 or SDE12394_RS07245). MetaNetX MNXR3496.
- ATP [cytosol] + Water [cytosol] + L-methionine-R-sulfoxide [extracellular space] => ADP [cytosol] + proton [cytosol] + L-methionine-R-sulfoxide [cytosol] + hydrogenphosphate [cytosol]. L-methionine R-oxide transport via ABC system, encoded by (SDE12394_RS07245 or SDE12394_RS01945) and unknown gene and (SDE12394_RS07240 or SDE12394_RS06705 or SDE12394_RS01930 or SDE12394_RS01925). MetaNetX MNXR27805.
- ATP [cytosol] + Water [cytosol] + L-methionine [extracellular space] => ADP [cytosol] + proton [cytosol] + L-methionine [cytosol] + hydrogenphosphate [cytosol]. L-methionine transport via ABC system, encoded by 663954.3.1394_25.peg or 663954.3.1510_25.peg or 663954.3.1511_24.peg or 663954.3.1512_23.peg or 663954.3.1728_23.peg or 663954.3.358_25.peg or 663954.3.359_25.peg or 663954.3.362_23.peg or 663954.3.363_24.peg. MetaNetX MNXR3503.
- Misonidazole Glucuronide [extracellular space] => Misonidazole Glucuronide [cytosol]. transport of D-Glucuronate Misonidazole Glucuronide, encoded by 663954.3.1459.peg.
- Misonidazole [cytosol] => Misonidazole [extracellular space]. beta-glucuronidase reaction product export Misonidazole, no gene assigned.
- Menaquinone 7 [extracellular space] => Menaquinone 7 [cytosol]. Menaquinone secretion (menaquinone 7), no gene assigned. MetaNetX MNXR80882.
- D-Mannitol [extracellular space] + Phosphoenolpyruvate [cytosol] => D-Mannitol 1-phosphate [cytosol] + Pyruvate [cytosol]. mannitol transport via PEP:Pyr PTS, encoded by unknown genes and SDE12394_RS07060 and unknown gene. MetaNetX MNXR38088.
- ATP [cytosol] + Water [cytosol] + Mn2+ [extracellular space] => ADP [cytosol] + proton [cytosol] + Mn2+ [cytosol] + hydrogenphosphate [cytosol]. manganese transport via ABC system (EC 3.6.3.35), encoded by SDE12394_RS02465 and SDE12394_RS02455 and unknown gene and SDE12394_RS02460. MetaNetX MNXR19986.
- Morphine 3-Glucuronide [extracellular space] => Morphine 3-Glucuronide [cytosol]. transport of D-Glucuronate Morphine 3-Glucuronide, encoded by 663954.3.1459.peg.
- Morphine 6-Glucuronide [extracellular space] => Morphine 6-Glucuronide [cytosol]. transport of D-Glucuronate Morphine 6-Glucuronide, encoded by 663954.3.1459.peg.
- Morphine [cytosol] => Morphine [extracellular space]. beta-glucuronidase reaction product export Morphine, no gene assigned.
- Metronidazole Beta-D-Glucuronide [extracellular space] => Metronidazole Beta-D-Glucuronide [cytosol]. transport of D-Glucuronate Metronidazole Beta-D-Glucuronide, encoded by 663954.3.1459.peg.
- Metronidazole [cytosol] => Metronidazole [extracellular space]. beta-glucuronidase reaction product export Metronidazole, no gene assigned.
- ATP [cytosol] + Water [cytosol] + Nicotinate [extracellular space] => ADP [cytosol] + proton [cytosol] + Nicotinate [cytosol] + hydrogenphosphate [cytosol]. Nicotinic acid transport in via ABC transporter, encoded by 663954.3.1522.peg.
- proton [extracellular space] + Sodium [cytosol] <=> proton [cytosol] + Sodium [extracellular space]. Sodium Proton Antiporter (H:Na Is 1:1), encoded by SDE12394_RS05125 or (SDE12394_RS05125 and unknown gene). MetaNetX MNXR101803.
- Ammonium [extracellular space] <=> Ammonium [cytosol]. Transport of Ammonium ion (EC 3.2.1.18), no gene assigned. MetaNetX MNXR82602.
- NMN [extracellular space] => NMN [cytosol]. NMN permease, encoded by 663954.3.1378_8.peg. MetaNetX MNXR3830.
- Nisoldipine (M5) Glucuronide [extracellular space] => Nisoldipine (M5) Glucuronide [cytosol]. transport of D-Glucuronate Nisoldipine (M5) Glucuronide, encoded by 663954.3.1459.peg.
- Nisoldipine (M5) [cytosol] => Nisoldipine (M5) [extracellular space]. beta-glucuronidase reaction product export Nisoldipine (M5), no gene assigned.
- Norverapamil Glucuronide [extracellular space] => Norverapamil Glucuronide [cytosol]. transport of D-Glucuronate Norverapamil Glucuronide, encoded by 663954.3.1459.peg.
- Norverapamil [cytosol] => Norverapamil [extracellular space]. beta-glucuronidase reaction product export Norverapamil, no gene assigned.
- N-Hydroxylated Phenacetin Glucuronide [extracellular space] => N-Hydroxylated Phenacetin Glucuronide [cytosol]. transport of D-Glucuronate N-Hydroxylated Phenacetin Glucuronide, encoded by 663954.3.1459.peg.
- N-Hydroxylated Phenacetin [cytosol] => N-Hydroxylated Phenacetin [extracellular space]. beta-glucuronidase reaction product export N-Hydroxylated Phenacetin, no gene assigned.
- O2 [extracellular space] => O2 [cytosol]. O2 transport in via diffusion, no gene assigned.
- O-Desmethylepigalantamine Glucuronide [extracellular space] => O-Desmethylepigalantamine Glucuronide [cytosol]. transport of D-Glucuronate O-Desmethylepigalantamine Glucuronide, encoded by 663954.3.1459.peg.
- O-Desmethylepigalantamine [cytosol] => O-Desmethylepigalantamine [extracellular space]. beta-glucuronidase reaction product export O-Desmethylepigalantamine, no gene assigned.
- O-Desmethylgalantamine Glucuronide [extracellular space] => O-Desmethylgalantamine Glucuronide [cytosol]. transport of D-Glucuronate O-Desmethylgalantamine Glucuronide, encoded by 663954.3.1459.peg.
- O-Desmethylgalantamine [cytosol] => O-Desmethylgalantamine [extracellular space]. beta-glucuronidase reaction product export O-Desmethylgalantamine, no gene assigned.
- Etravarine Monohydroxylated Glucuronide (M7) [extracellular space] => Etravarine Monohydroxylated Glucuronide (M7) [cytosol]. transport of D-Glucuronate Etravarine Monohydroxylated Glucuronide (M7), encoded by 663954.3.1459.peg.

Subsystem: Transport, extracellular